Biosynthesis of secondary metabolites - Providencia stuartii MRSN 2154 (part 1 of 3)
KEGG pathway psi01110
Organism: Providencia stuartii MRSN 2154 (Prokaryotes > Bacteria > Enterobacteria > Providencia)
The steps and any description are KEGG's general ones. This genome's genes are matched to them by orthology.
Class: Pathway map

Heme biosynthesis, plants and bacteria, glutamate => heme (module M00121, complete in this genome):
(1) L-Glutamate <=> L-Glutamyl-tRNA(Glu). tRNA(Glu) + L-Glutamate + ATP <=> L-Glutamyl-tRNA(Glu) + Diphosphate + AMP (R05578, EC 6.1.1.17). Catalysed by glutamyl-tRNA synthetase: S70_02780.
(2) L-Glutamyl-tRNA(Glu) <=> (S)-4-Amino-5-oxopentanoate. L-Glutamyl-tRNA(Glu) + NADPH + H+ <=> (S)-4-Amino-5-oxopentanoate + tRNA(Glu) + NADP+ (R04109, EC 1.2.1.70). Catalysed by glutamyl-tRNA reductase: hemA (S70_20065).
(3) (S)-4-Amino-5-oxopentanoate <=> 5-Aminolevulinate. 5-Aminolevulinate <=> (S)-4-Amino-5-oxopentanoate (R02272, EC 5.4.3.8). Catalysed by glutamate-1-semialdehyde 2,1-aminomutase: S70_05065.
(4) 5-Aminolevulinate <=> Porphobilinogen. 2 5-Aminolevulinate <=> Porphobilinogen + 2 H2O (R00036, EC 4.2.1.24). Catalysed by porphobilinogen synthase: S70_00440.
(5) Porphobilinogen <=> Hydroxymethylbilane. 4 Porphobilinogen + H2O <=> Hydroxymethylbilane + 4 Ammonia (R00084, EC 2.5.1.61). Catalysed by hydroxymethylbilane synthase: hemC (S70_11730).
(6) Hydroxymethylbilane <=> Uroporphyrinogen III. Hydroxymethylbilane <=> Uroporphyrinogen III + H2O (R03165, EC 4.2.1.75). Catalysed by uroporphyrinogen-III synthase: S70_11725.
(7) Uroporphyrinogen III <=> Coproporphyrinogen III. Uroporphyrinogen III <=> Coproporphyrinogen III + 4 CO2 (R03197, EC 4.1.1.37). Catalysed by uroporphyrinogen decarboxylase: S70_08515.
(8) Coproporphyrinogen III <=> Protoporphyrinogen IX. Coproporphyrinogen III + Oxygen <=> Protoporphyrinogen IX + 2 CO2 + 2 H2O (R03220, EC 1.3.3.3). Catalysed by coproporphyrinogen III oxidase: S70_02905. Alternatively: Coproporphyrinogen III + 2 S-Adenosyl-L-methionine <=> Protoporphyrinogen IX + 2 CO2 + 2 L-Methionine + 2 5'-Deoxyadenosine (R06895, EC 1.3.98.3). Catalysed by oxygen-independent coproporphyrinogen III oxidase: S70_09145.
(9) Protoporphyrinogen IX <=> Protoporphyrin. Protoporphyrinogen IX + 3 Quinone <=> Protoporphyrin + 3 Hydroquinone (R09489, EC 1.3.5.3). Catalysed by menaquinone-dependent protoporphyrinogen oxidase: S70_07675.
(10) Protoporphyrin <=> Heme. Protoporphyrin + Fe2+ <=> Heme + 2 H+ (R00310, EC 4.98.1.1). Catalysed by protoporphyrin/coproporphyrin ferrochelatase: S70_04920.

Valine/isoleucine biosynthesis, pyruvate => valine / 2-oxobutanoate => isoleucine (module M00019, complete in this genome):
(1) Pyruvate <=> (S)-2-Acetolactate. (S)-2-Acetolactate + CO2 <=> 2 Pyruvate (R00226, EC 2.2.1.6). Catalysed by acetolactate synthase I/II/III large subunit: S70_03925, S70_07870, S70_11580, S70_18980; acetolactate synthase I/III small subunit: ilvH (S70_03920), S70_07865; acetolactate synthase II small subunit: ilvM (S70_11585).
(2) (S)-2-Acetolactate <=> 3-Hydroxy-3-methyl-2-oxobutanoic acid (R05071, EC 1.1.1.86). Catalysed by ketol-acid reductoisomerase: S70_11610.
(3) 3-Hydroxy-3-methyl-2-oxobutanoic acid <=> (R)-2,3-Dihydroxy-3-methylbutanoate. (R)-2,3-Dihydroxy-3-methylbutanoate + NADP+ <=> 3-Hydroxy-3-methyl-2-oxobutanoic acid + NADPH + H+ (R04440, EC 1.1.1.86). Catalysed by ketol-acid reductoisomerase: S70_11610.
- Alternative to steps 2-3: (S)-2-Acetolactate => (R)-2,3-Dihydroxy-3-methylbutanoate. (R)-2,3-Dihydroxy-3-methylbutanoate + NADP+ <=> (S)-2-Acetolactate + NADPH + H+ (R04439, EC 1.1.1.86). Catalysed by ketol-acid reductoisomerase: S70_11610.
(4) (R)-2,3-Dihydroxy-3-methylbutanoate <=> 3-Methyl-2-oxobutanoic acid. (R)-2,3-Dihydroxy-3-methylbutanoate <=> 3-Methyl-2-oxobutanoic acid + H2O (R04441, EC 4.2.1.9). Catalysed by dihydroxy-acid dehydratase: S70_11595.
(5) 3-Methyl-2-oxobutanoic acid <=> L-Valine. L-Valine + 2-Oxoglutarate <=> 3-Methyl-2-oxobutanoic acid + L-Glutamate (R01214, EC 2.6.1.42). Catalysed by branched-chain amino acid aminotransferase: S70_11590.
(6) New starting compound: 2-Oxobutanoate <=> (S)-2-Aceto-2-hydroxybutanoate. Pyruvate + 2-Oxobutanoate <=> (S)-2-Aceto-2-hydroxybutanoate + CO2 (R08648, EC 2.2.1.6). Catalysed by acetolactate synthase I/II/III large subunit: S70_03925, S70_07870, S70_11580, S70_18980; acetolactate synthase I/III small subunit: ilvH, S70_07865; acetolactate synthase II small subunit: ilvM.
(7) (S)-2-Aceto-2-hydroxybutanoate <=> (R)-3-Hydroxy-3-methyl-2-oxopentanoate (R05069, EC 1.1.1.86). Catalysed by ketol-acid reductoisomerase: S70_11610.
(8) (R)-3-Hydroxy-3-methyl-2-oxopentanoate <=> (R)-2,3-Dihydroxy-3-methylpentanoate. (R)-2,3-Dihydroxy-3-methylpentanoate + NADP+ <=> (R)-3-Hydroxy-3-methyl-2-oxopentanoate + NADPH + H+ (R05068, EC 1.1.1.86). Catalysed by ketol-acid reductoisomerase: S70_11610.
(9) (R)-2,3-Dihydroxy-3-methylpentanoate <=> (S)-3-Methyl-2-oxopentanoic acid. (R)-2,3-Dihydroxy-3-methylpentanoate <=> (S)-3-Methyl-2-oxopentanoic acid + H2O (R05070, EC 4.2.1.9). Catalysed by dihydroxy-acid dehydratase: S70_11595.
(10) (S)-3-Methyl-2-oxopentanoic acid <=> L-Isoleucine. L-Isoleucine + 2-Oxoglutarate <=> (S)-3-Methyl-2-oxopentanoic acid + L-Glutamate (R02199, EC 2.6.1.42). Catalysed by branched-chain amino acid aminotransferase: S70_11590.

Histidine biosynthesis, PRPP => histidine (module M00026, complete in this genome):
(1) 5-Phospho-alpha-D-ribose 1-diphosphate <=> 1-(5-Phospho-D-ribosyl)-ATP. 1-(5-Phospho-D-ribosyl)-ATP + Diphosphate <=> ATP + 5-Phospho-alpha-D-ribose 1-diphosphate (R01071, EC 2.4.2.17). Catalysed by ATP phosphoribosyltransferase: hisG (S70_16340).
(2) 1-(5-Phospho-D-ribosyl)-ATP <=> Phosphoribosyl-AMP. 1-(5-Phospho-D-ribosyl)-ATP + H2O <=> Phosphoribosyl-AMP + Diphosphate (R04035, EC 3.6.1.31). Catalysed by phosphoribosyl-AMP cyclohydrolase / phosphoribosyl-ATP pyrophosphohydrolase: S70_16305.
(3) Phosphoribosyl-AMP <=> 5-(5-Phospho-D-ribosylaminoformimino)-1-(5-phosphoribosyl)-imidazole-4-carboxamide. Phosphoribosyl-AMP + H2O <=> 5-(5-Phospho-D-ribosylaminoformimino)-1-(5-phosphoribosyl)-imidazole-4-carboxamide (R04037, EC 3.5.4.19). Catalysed by phosphoribosyl-AMP cyclohydrolase / phosphoribosyl-ATP pyrophosphohydrolase: S70_16305.
(4) 5-(5-Phospho-D-ribosylaminoformimino)-1-(5-phosphoribosyl)-imidazole-4-carboxamide <=> N-(5'-Phospho-D-1'-ribulosylformimino)-5-amino-1-(5''-phospho-D-ribosyl)-4-imidazolecarboxamide (R04640, EC 5.3.1.16). Catalysed by phosphoribosylformimino-5-aminoimidazole carboxamide ribotide isomerase: S70_16315.
(5) N-(5'-Phospho-D-1'-ribulosylformimino)-5-amino-1-(5''-phospho-D-ribosyl)-4-imidazolecarboxamide <=> D-erythro-1-(Imidazol-4-yl)glycerol 3-phosphate. N-(5'-Phospho-D-1'-ribulosylformimino)-5-amino-1-(5''-phospho-D-ribosyl)-4-imidazolecarboxamide + L-Glutamine <=> D-erythro-1-(Imidazol-4-yl)glycerol 3-phosphate + 1-(5'-Phosphoribosyl)-5-amino-4-imidazolecarboxamide + L-Glutamate (R04558, EC 4.3.2.10). Catalysed by imidazole glycerol-phosphate synthase subunit HisF: S70_16310; imidazole glycerol-phosphate synthase subunit HisH: hisH (S70_16320).
(6) D-erythro-1-(Imidazol-4-yl)glycerol 3-phosphate <=> 3-(Imidazol-4-yl)-2-oxopropyl phosphate. D-erythro-1-(Imidazol-4-yl)glycerol 3-phosphate <=> 3-(Imidazol-4-yl)-2-oxopropyl phosphate + H2O (R03457, EC 4.2.1.19). Catalysed by imidazoleglycerol-phosphate dehydratase / histidinol-phosphatase: S70_16325.
(7) 3-(Imidazol-4-yl)-2-oxopropyl phosphate <=> L-Histidinol phosphate. L-Histidinol phosphate + 2-Oxoglutarate <=> 3-(Imidazol-4-yl)-2-oxopropyl phosphate + L-Glutamate (R03243, EC 2.6.1.9). Catalysed by histidinol-phosphate aminotransferase: S70_01380, S70_16330.
(8) L-Histidinol phosphate <=> L-Histidinol. L-Histidinol phosphate + H2O <=> L-Histidinol + Orthophosphate (R03013, EC 3.1.3.15). Catalysed by imidazoleglycerol-phosphate dehydratase / histidinol-phosphatase: S70_16325; histidinol-phosphatase: S70_07970.
(9) L-Histidinol <=> L-Histidinal. L-Histidinol + NAD+ <=> L-Histidinal + NADH + H+ (R03012, EC 1.1.1.23). Catalysed by histidinol dehydrogenase: S70_16335.
(10) L-Histidinal <=> L-Histidine. L-Histidinal + H2O + NAD+ <=> L-Histidine + NADH + H+ (R01163, EC 1.1.1.23). Catalysed by histidinol dehydrogenase: S70_16335.

Riboflavin biosynthesis, plants and bacteria, GTP => riboflavin/FMN/FAD (module M00125, complete in this genome):
(1) GTP <=> 2,5-Diamino-6-(5-phospho-D-ribosylamino)pyrimidin-4(3H)-one. GTP + 4 H2O <=> Formate + 2,5-Diamino-6-(5-phospho-D-ribosylamino)pyrimidin-4(3H)-one + 2 Orthophosphate (R00425, EC 3.5.4.25). Catalysed by GTP cyclohydrolase II: ribA (S70_00435).
(2) 2,5-Diamino-6-(5-phospho-D-ribosylamino)pyrimidin-4(3H)-one <=> 5-Amino-6-(5'-phosphoribosylamino)uracil. 2,5-Diamino-6-(5-phospho-D-ribosylamino)pyrimidin-4(3H)-one + H2O <=> 5-Amino-6-(5'-phosphoribosylamino)uracil + Ammonia (R03459, EC 3.5.4.26). Catalysed by diaminohydroxyphosphoribosylaminopyrimidine deaminase / 5-amino-6-(5-phosphoribosylamino)uracil reductase: ribD (S70_06885).
(3) 5-Amino-6-(5'-phosphoribosylamino)uracil <=> 5-Amino-6-(5'-phospho-D-ribitylamino)uracil. 5-Amino-6-(5'-phospho-D-ribitylamino)uracil + NADP+ <=> 5-Amino-6-(5'-phosphoribosylamino)uracil + NADPH + H+ (R03458, EC 1.1.1.193). Catalysed by diaminohydroxyphosphoribosylaminopyrimidine deaminase / 5-amino-6-(5-phosphoribosylamino)uracil reductase: ribD.
(4) 5-Amino-6-(5'-phospho-D-ribitylamino)uracil <=> 5-Amino-6-(1-D-ribitylamino)uracil. 5-Amino-6-(5'-phospho-D-ribitylamino)uracil + H2O <=> 5-Amino-6-(1-D-ribitylamino)uracil + Orthophosphate (R07280, EC 3.1.3.104). Catalysed by FMN hydrolase / 5-amino-6-(5-phospho-D-ribitylamino)uracil phosphatase: S70_11765.
(5) New starting compound: D-Ribulose 5-phosphate <=> L-3,4-Dihydroxybutan-2-one 4-phosphate. D-Ribulose 5-phosphate <=> L-3,4-Dihydroxybutan-2-one 4-phosphate + Formate (R07281, EC 4.1.99.12). Catalysed by 3,4-dihydroxy 2-butanone 4-phosphate synthase: S70_14580.
(6) 5-Amino-6-(1-D-ribitylamino)uracil + L-3,4-Dihydroxybutan-2-one 4-phosphate <=> 6,7-Dimethyl-8-(D-ribityl)lumazine. 5-Amino-6-(1-D-ribitylamino)uracil + L-3,4-Dihydroxybutan-2-one 4-phosphate <=> 6,7-Dimethyl-8-(D-ribityl)lumazine + 2 H2O + Orthophosphate (R04457, EC 2.5.1.78). Catalysed by 6,7-dimethyl-8-ribityllumazine synthase: ribH (S70_06880).
(7) 6,7-Dimethyl-8-(D-ribityl)lumazine <=> Riboflavin. 2 6,7-Dimethyl-8-(D-ribityl)lumazine <=> Riboflavin + 5-Amino-6-(1-D-ribitylamino)uracil (R00066, EC 2.5.1.9). Catalysed by riboflavin synthase: S70_19550.
(8) Riboflavin <=> FMN. ATP + Riboflavin <=> ADP + FMN (R00549, EC 2.7.1.26). Catalysed by riboflavin kinase / FMN adenylyltransferase: S70_07210.
(9) FMN <=> FAD. ATP + FMN <=> Diphosphate + FAD (R00161, EC 2.7.7.2). Catalysed by riboflavin kinase / FMN adenylyltransferase: S70_07210.

Menaquinone biosynthesis, chorismate (+ polyprenyl-PP) => menaquinol (module M00116, complete in this genome):
(1) Chorismate <=> Isochorismate (R01717, EC 5.4.4.2). Catalysed by menaquinone-specific isochorismate synthase: S70_02325.
(2) Isochorismate <=> 2-Succinyl-5-enolpyruvyl-6-hydroxy-3-cyclohexene-1-carboxylate. Isochorismate + 2-Oxoglutarate <=> 2-Succinyl-5-enolpyruvyl-6-hydroxy-3-cyclohexene-1-carboxylate + CO2 (R08165, EC 2.2.1.9). Catalysed by 2-succinyl-5-enolpyruvyl-6-hydroxy-3-cyclohexene-1-carboxylate synthase: S70_02320.
(3) 2-Succinyl-5-enolpyruvyl-6-hydroxy-3-cyclohexene-1-carboxylate <=> (1R,6R)-6-Hydroxy-2-succinylcyclohexa-2,4-diene-1-carboxylate. 2-Succinyl-5-enolpyruvyl-6-hydroxy-3-cyclohexene-1-carboxylate <=> (1R,6R)-6-Hydroxy-2-succinylcyclohexa-2,4-diene-1-carboxylate + Pyruvate (R08166, EC 4.2.99.20). Catalysed by 2-succinyl-6-hydroxy-2,4-cyclohexadiene-1-carboxylate synthase: S70_02315.
(4) (1R,6R)-6-Hydroxy-2-succinylcyclohexa-2,4-diene-1-carboxylate <=> 2-Succinylbenzoate. 2-Succinylbenzoate + H2O <=> (1R,6R)-6-Hydroxy-2-succinylcyclohexa-2,4-diene-1-carboxylate (R04031, EC 4.2.1.113). Catalysed by o-succinylbenzoate synthase: S70_02305.
(5) 2-Succinylbenzoate <=> 2-Succinylbenzoyl-CoA. ATP + 2-Succinylbenzoate + CoA <=> AMP + Diphosphate + 2-Succinylbenzoyl-CoA (R04030, EC 6.2.1.26). Catalysed by o-succinylbenzoate---CoA ligase: S70_02300.
(6) 2-Succinylbenzoyl-CoA <=> 1,4-Dihydroxy-2-naphthoyl-CoA. 2-Succinylbenzoyl-CoA <=> 1,4-Dihydroxy-2-naphthoyl-CoA + H2O (R07263, EC 4.1.3.36). Catalysed by naphthoate synthase: S70_02310.
(7) 1,4-Dihydroxy-2-naphthoyl-CoA <=> 1,4-Dihydroxy-2-naphthoate. 1,4-Dihydroxy-2-naphthoyl-CoA + H2O <=> 1,4-Dihydroxy-2-naphthoate + CoA (R07262, EC 3.1.2.28). Catalysed by 1,4-dihydroxy-2-naphthoyl-CoA hydrolase: S70_19485.
(8) 1,4-Dihydroxy-2-naphthoate + all-trans-Polyprenyl diphosphate <=> Demethylmenaquinol. all-trans-Polyprenyl diphosphate + 1,4-Dihydroxy-2-naphthoate <=> Demethylmenaquinol + Diphosphate + CO2 (R10757, EC 2.5.1.74). Catalysed by 1,4-dihydroxy-2-naphthoate polyprenyltransferase: S70_11100.
(9) Demethylmenaquinol <=> Menaquinol. Demethylmenaquinol + S-Adenosyl-L-methionine <=> Menaquinol + S-Adenosyl-L-homocysteine (R09736, EC 2.1.1.163). Catalysed by demethylmenaquinone methyltransferase / 2-methoxy-6-polyprenyl-1,4-benzoquinol methylase: S70_07750.

Ubiquinone biosynthesis, prokaryotes, chorismate (+ polyprenyl-PP) => ubiquinol (module M00117, complete in this genome):
(1) Chorismate <=> 4-Hydroxybenzoate. 4-Hydroxybenzoate + Pyruvate <=> Chorismate (R01302, EC 4.1.3.40). Catalysed by chorismate lyase: ubiC (S70_08395).
(2) 4-Hydroxybenzoate + all-trans-Polyprenyl diphosphate <=> 4-Hydroxy-3-polyprenylbenzoate. all-trans-Polyprenyl diphosphate + 4-Hydroxybenzoate <=> 4-Hydroxy-3-polyprenylbenzoate + Diphosphate (R05000, EC 2.5.1.39). Catalysed by 4-hydroxybenzoate polyprenyltransferase: ubiA (S70_08390).
(3) 4-Hydroxy-3-polyprenylbenzoate <=> 2-Polyprenylphenol. 2-Polyprenylphenol + CO2 <=> 4-Hydroxy-3-polyprenylbenzoate (R04985, EC 4.1.1.98). Catalysed by 4-hydroxy-3-polyprenylbenzoate decarboxylase: S70_07710; flavin prenyltransferase: S70_02495.
(4) 2-Polyprenylphenol <=> 2-Polyprenyl-6-hydroxyphenol. 2-Polyprenylphenol + NADPH + H+ + Oxygen <=> 2-Polyprenyl-6-hydroxyphenol + NADP+ + H2O (R08768, EC 1.14.13.240). Catalysed by 2-polyprenylphenol 6-hydroxylase: S70_03605.
(5) 2-Polyprenyl-6-hydroxyphenol <=> 2-Polyprenyl-6-methoxyphenol. 2-Polyprenyl-6-hydroxyphenol + S-Adenosyl-L-methionine <=> 2-Polyprenyl-6-methoxyphenol + S-Adenosyl-L-homocysteine (R08769, EC 2.1.1.222). Catalysed by 2-polyprenyl-6-hydroxyphenyl methylase / 3-demethylubiquinone-9 3-methyltransferase: S70_02260.
(6) 2-Polyprenyl-6-methoxyphenol <=> 2-Methoxy-6-all-trans-polyprenyl-1,4-benzoquinol. 2-Polyprenyl-6-methoxyphenol + Oxygen <=> 2-Methoxy-6-all-trans-polyprenyl-1,4-benzoquinol + H2O (R12658, EC 1.14.13.-). Catalysed by 2-octaprenyl-6-methoxyphenol hydroxylase: S70_03610.
(7) 2-Methoxy-6-all-trans-polyprenyl-1,4-benzoquinol <=> 5-Methoxy-2-methyl-3-(all-trans-polyprenyl)benzene-1,4-diol. S-Adenosyl-L-methionine + 2-Methoxy-6-all-trans-polyprenyl-1,4-benzoquinol <=> S-Adenosyl-L-homocysteine + 5-Methoxy-2-methyl-3-(all-trans-polyprenyl)benzene-1,4-diol (R09737, EC 2.1.1.201). Catalysed by demethylmenaquinone methyltransferase / 2-methoxy-6-polyprenyl-1,4-benzoquinol methylase: S70_07750.
(8) 5-Methoxy-2-methyl-3-(all-trans-polyprenyl)benzene-1,4-diol <=> 3-Demethylubiquinol. 5-Methoxy-2-methyl-3-(all-trans-polyprenyl)benzene-1,4-diol + Reduced acceptor + Oxygen <=> 3-Demethylubiquinol + Acceptor + H2O (R12067, EC 1.14.99.60). Catalysed by 3-demethoxyubiquinol 3-hydroxylase: ubiF (S70_15475).
(9) 3-Demethylubiquinol <=> Ubiquinol. S-Adenosyl-L-methionine + 3-Demethylubiquinol <=> S-Adenosyl-L-homocysteine + Ubiquinol (R12657, EC 2.1.1.64). Catalysed by 2-polyprenyl-6-hydroxyphenyl methylase / 3-demethylubiquinone-9 3-methyltransferase: S70_02260.

C5 isoprenoid biosynthesis, non-mevalonate pathway (module M00096, complete in this genome):
(1) D-Glyceraldehyde 3-phosphate + Pyruvate <=> 1-Deoxy-D-xylulose 5-phosphate. Pyruvate + D-Glyceraldehyde 3-phosphate <=> 1-Deoxy-D-xylulose 5-phosphate + CO2 (R05636, EC 2.2.1.7). Catalysed by 1-deoxy-D-xylulose-5-phosphate synthase: S70_06865.
(2) 1-Deoxy-D-xylulose 5-phosphate <=> 2-C-Methyl-D-erythritol 4-phosphate. 2-C-Methyl-D-erythritol 4-phosphate + NADP+ <=> 1-Deoxy-D-xylulose 5-phosphate + NADPH + H+ (R05688, EC 1.1.1.267). Catalysed by 1-deoxy-D-xylulose-5-phosphate reductoisomerase: S70_15035.
(3) 2-C-Methyl-D-erythritol 4-phosphate <=> 4-(Cytidine 5'-diphospho)-2-C-methyl-D-erythritol. 2-C-Methyl-D-erythritol 4-phosphate + CTP <=> 4-(Cytidine 5'-diphospho)-2-C-methyl-D-erythritol + Diphosphate (R05633, EC 2.7.7.60). Catalysed by 2-C-methyl-D-erythritol 4-phosphate cytidylyltransferase: S70_05630.
(4) 4-(Cytidine 5'-diphospho)-2-C-methyl-D-erythritol <=> 2-Phospho-4-(cytidine 5'-diphospho)-2-C-methyl-D-erythritol. 4-(Cytidine 5'-diphospho)-2-C-methyl-D-erythritol + ATP <=> 2-Phospho-4-(cytidine 5'-diphospho)-2-C-methyl-D-erythritol + ADP (R05634, EC 2.7.1.148). Catalysed by 4-diphosphocytidyl-2-C-methyl-D-erythritol kinase: ipk (S70_20055).
(5) 2-Phospho-4-(cytidine 5'-diphospho)-2-C-methyl-D-erythritol <=> 2-C-Methyl-D-erythritol 2,4-cyclodiphosphate. 2-Phospho-4-(cytidine 5'-diphospho)-2-C-methyl-D-erythritol <=> 2-C-Methyl-D-erythritol 2,4-cyclodiphosphate + CMP (R05637, EC 4.6.1.12). Catalysed by 2-C-methyl-D-erythritol 2,4-cyclodiphosphate synthase: ispF (S70_05625).
(6) 2-C-Methyl-D-erythritol 2,4-cyclodiphosphate <=> 1-Hydroxy-2-methyl-2-butenyl 4-diphosphate. 2-C-Methyl-D-erythritol 2,4-cyclodiphosphate + 2 Reduced ferredoxin <=> 1-Hydroxy-2-methyl-2-butenyl 4-diphosphate + H2O + 2 Oxidized ferredoxin (R08689, EC 1.17.7.1). Catalysed by (E)-4-hydroxy-3-methylbut-2-enyl-diphosphate synthase: ispG (S70_02940). Alternatively: 1-Hydroxy-2-methyl-2-butenyl 4-diphosphate + H2O + Oxidized flavodoxin <=> 2-C-Methyl-D-erythritol 2,4-cyclodiphosphate + Reduced flavodoxin (R10859, EC 1.17.7.3). Catalysed by (E)-4-hydroxy-3-methylbut-2-enyl-diphosphate synthase: ispG.
(7) 1-Hydroxy-2-methyl-2-butenyl 4-diphosphate <=> Isopentenyl diphosphate. 1-Hydroxy-2-methyl-2-butenyl 4-diphosphate + 2 Reduced ferredoxin + 2 H+ <=> Isopentenyl diphosphate + 2 Oxidized ferredoxin + H2O (R05884, EC 1.17.7.4). Catalysed by 4-hydroxy-3-methylbut-2-en-1-yl diphosphate reductase: ispH (S70_07185).
(8) Isopentenyl diphosphate <=> Dimethylallyl diphosphate (R01123, EC 5.3.3.2). Catalysed by isopentenyl-diphosphate Delta-isomerase: S70_07670.

Siroheme biosynthesis, glutamyl-tRNA => siroheme (module M00846, complete in this genome):
(1) L-Glutamyl-tRNA(Glu) <=> (S)-4-Amino-5-oxopentanoate. Reaction R04109 (hemA), as in step 2 of module M00121.
(2) (S)-4-Amino-5-oxopentanoate <=> 5-Aminolevulinate. Reaction R02272 (S70_05065), as in step 3 of module M00121.
(3) 5-Aminolevulinate <=> Porphobilinogen. Reaction R00036 (S70_00440), as in step 4 of module M00121.
(4) Porphobilinogen <=> Hydroxymethylbilane. Reaction R00084 (hemC), as in step 5 of module M00121.
(5) Hydroxymethylbilane <=> Uroporphyrinogen III. Reaction R03165 (S70_11725), as in step 6 of module M00121.
(6) Uroporphyrinogen III <=> Precorrin 2. 2 S-Adenosyl-L-methionine + Uroporphyrinogen III <=> 2 S-Adenosyl-L-homocysteine + Precorrin 2 (R03194, EC 2.1.1.107). Catalysed by uroporphyrin-III C-methyltransferase / precorrin-2 dehydrogenase / sirohydrochlorin ferrochelatase: S70_05655; uroporphyrin-III C-methyltransferase: S70_11720.
(7) Precorrin 2 <=> Sirohydrochlorin. Precorrin 2 + NAD+ <=> Sirohydrochlorin + NADH + H+ (R03947, EC 1.3.1.76). Catalysed by uroporphyrin-III C-methyltransferase / precorrin-2 dehydrogenase / sirohydrochlorin ferrochelatase: S70_05655.
(8) Sirohydrochlorin <=> Siroheme. Siroheme + 2 H+ <=> Fe2+ + Sirohydrochlorin (R02864, EC 4.99.1.4). Catalysed by uroporphyrin-III C-methyltransferase / precorrin-2 dehydrogenase / sirohydrochlorin ferrochelatase: S70_05655.

Ubiquinone biosynthesis, O2-independent, prokaryotes, chorismate (+ polyprenyl-PP) => ubiquinol (module M00989, complete in this genome):
(1) Chorismate <=> 4-Hydroxybenzoate. Reaction R01302 (ubiC), as in step 1 of module M00117.
(2) 4-Hydroxybenzoate + all-trans-Polyprenyl diphosphate <=> 4-Hydroxy-3-polyprenylbenzoate. Reaction R05000 (ubiA), as in step 2 of module M00117.
(3) 4-Hydroxy-3-polyprenylbenzoate <=> 2-Polyprenylphenol. Reaction R04985 (S70_07710, S70_02495), as in step 3 of module M00117.
(4) 2-Polyprenylphenol <=> 2-Polyprenyl-6-hydroxyphenol. 2-Polyprenylphenol + Prephenate + Acceptor <=> 2-Polyprenyl-6-hydroxyphenol + Phenylpyruvate + CO2 + Reduced acceptor (R13439, EC 1.97.1.15). Catalysed by 2-(all-trans-polyprenyl)phenol 6-hydroxylase (prephenate) UbiU: S70_12255; 2-(all-trans-polyprenyl)phenol 6-hydroxylase (prephenate) UbiV: S70_12250.
(5) 2-Polyprenyl-6-hydroxyphenol <=> 2-Polyprenyl-6-methoxyphenol. Reaction R08769 (S70_02260), as in step 5 of module M00117.
(6) 2-Polyprenyl-6-methoxyphenol <=> 2-Methoxy-6-all-trans-polyprenyl-1,4-benzoquinol. 2-Polyprenyl-6-methoxyphenol + Prephenate + Acceptor <=> 2-Methoxy-6-all-trans-polyprenyl-1,4-benzoquinol + Phenylpyruvate + CO2 + Reduced acceptor (R13440, EC 1.97.1.15). Catalysed by 2-(all-trans-polyprenyl)phenol 6-hydroxylase (prephenate) UbiU: S70_12255; 2-(all-trans-polyprenyl)phenol 6-hydroxylase (prephenate) UbiV: S70_12250.
(7) 2-Methoxy-6-all-trans-polyprenyl-1,4-benzoquinol <=> 5-Methoxy-2-methyl-3-(all-trans-polyprenyl)benzene-1,4-diol. Reaction R09737 (S70_07750), as in step 7 of module M00117.
(8) 5-Methoxy-2-methyl-3-(all-trans-polyprenyl)benzene-1,4-diol <=> 3-Demethylubiquinol. 5-Methoxy-2-methyl-3-(all-trans-polyprenyl)benzene-1,4-diol + Prephenate + Acceptor <=> 3-Demethylubiquinol + Phenylpyruvate + CO2 + Reduced acceptor (R13441, EC 1.97.1.15). Catalysed by 2-(all-trans-polyprenyl)phenol 6-hydroxylase (prephenate) UbiU: S70_12255; 2-(all-trans-polyprenyl)phenol 6-hydroxylase (prephenate) UbiV: S70_12250.
(9) 3-Demethylubiquinol <=> Ubiquinol. Reaction R12657 (S70_02260), as in step 9 of module M00117.

Shikimate pathway, phosphoenolpyruvate + erythrose-4P => chorismate (module M00022, complete in this genome):
(1) Phosphoenolpyruvate + D-Erythrose 4-phosphate <=> 2-Dehydro-3-deoxy-D-arabino-heptonate 7-phosphate. Phosphoenolpyruvate + D-Erythrose 4-phosphate + H2O <=> 2-Dehydro-3-deoxy-D-arabino-heptonate 7-phosphate + Orthophosphate (R01826, EC 2.5.1.54). Catalysed by 3-deoxy-7-phosphoheptulonate synthase: S70_05800, S70_15860, S70_19460.
(2) 2-Dehydro-3-deoxy-D-arabino-heptonate 7-phosphate <=> 3-Dehydroquinate. 2-Dehydro-3-deoxy-D-arabino-heptonate 7-phosphate <=> 3-Dehydroquinate + Orthophosphate (R03083, EC 4.2.3.4). Catalysed by 3-dehydroquinate synthase: aroB (S70_10085).
(3) 3-Dehydroquinate <=> 3-Dehydroshikimate. 3-Dehydroquinate <=> 3-Dehydroshikimate + H2O (R03084, EC 4.2.1.10). Catalysed by 3-dehydroquinate dehydratase II: S70_13940.
(4) 3-Dehydroshikimate <=> Shikimate. Shikimate + NADP+ <=> 3-Dehydroshikimate + NADPH + H+ (R02413, EC 1.1.1.25). Catalysed by shikimate dehydrogenase: aroE (S70_11540).
(5) Shikimate <=> Shikimate 3-phosphate. ATP + Shikimate <=> ADP + Shikimate 3-phosphate (R02412, EC 2.7.1.71). Catalysed by shikimate kinase: aroL (S70_05880), aroK (S70_10080).
(6) Shikimate 3-phosphate <=> 5-O-(1-Carboxyvinyl)-3-phosphoshikimate. Phosphoenolpyruvate + Shikimate 3-phosphate <=> Orthophosphate + 5-O-(1-Carboxyvinyl)-3-phosphoshikimate (R03460, EC 2.5.1.19). Catalysed by 3-phosphoshikimate 1-carboxyvinyltransferase: S70_17115.
(7) 5-O-(1-Carboxyvinyl)-3-phosphoshikimate <=> Chorismate. 5-O-(1-Carboxyvinyl)-3-phosphoshikimate <=> Chorismate + Orthophosphate (R01714, EC 4.2.3.5). Catalysed by chorismate synthase: S70_02630.

Tryptophan biosynthesis, chorismate => tryptophan (module M00023, complete in this genome):
(1) Chorismate <=> Anthranilate. Chorismate + Ammonia <=> Anthranilate + Pyruvate + H2O (R00985, EC 4.1.3.27). Catalysed by anthranilate synthase component I: S70_00520; anthranilate synthase component II: S70_00525. Alternatively: Chorismate + L-Glutamine <=> Anthranilate + Pyruvate + L-Glutamate (R00986, EC 4.1.3.27). Catalysed by anthranilate synthase component I: S70_00520; anthranilate synthase component II: S70_00525.
(2) Anthranilate <=> N-(5-Phospho-D-ribosyl)anthranilate. N-(5-Phospho-D-ribosyl)anthranilate + Diphosphate <=> Anthranilate + 5-Phospho-alpha-D-ribose 1-diphosphate (R01073, EC 2.4.2.18). Catalysed by anthranilate phosphoribosyltransferase: S70_00530.
(3) N-(5-Phospho-D-ribosyl)anthranilate <=> 1-(2-Carboxyphenylamino)-1-deoxy-D-ribulose 5-phosphate (R03509, EC 5.3.1.24). Catalysed by indole-3-glycerol phosphate synthase / phosphoribosylanthranilate isomerase: S70_00535.
(4) 1-(2-Carboxyphenylamino)-1-deoxy-D-ribulose 5-phosphate <=> Indoleglycerol phosphate. 1-(2-Carboxyphenylamino)-1-deoxy-D-ribulose 5-phosphate <=> Indoleglycerol phosphate + CO2 + H2O (R03508, EC 4.1.1.48). Catalysed by indole-3-glycerol phosphate synthase / phosphoribosylanthranilate isomerase: S70_00535.
(5) Indoleglycerol phosphate <=> L-Tryptophan. L-Serine + Indoleglycerol phosphate <=> L-Tryptophan + D-Glyceraldehyde 3-phosphate + H2O (R02722, EC 4.2.1.20). Catalysed by tryptophan synthase alpha chain: S70_00545; tryptophan synthase beta chain: S70_00540.

Glyoxylate cycle (module M00012, complete in this genome):
(1) Acetyl-CoA + Oxaloacetate <=> Citrate. Citrate + CoA <=> Acetyl-CoA + H2O + Oxaloacetate (R00351, EC 2.3.3.1, 2.3.3.5). Catalysed by citrate synthase: gltA (S70_15735); 2-methylcitrate synthase: S70_03425.
(2) Citrate <=> cis-Aconitate. Citrate <=> cis-Aconitate + H2O (R01325, EC 4.2.1.3). Catalysed by aconitate hydratase 2 / 2-methylisocitrate dehydratase: S70_03740; aconitate hydratase A / 2-methylisocitrate dehydratase: S70_00450.
(3) cis-Aconitate <=> Isocitrate. Isocitrate <=> cis-Aconitate + H2O (R01900, EC 4.2.1.3). Catalysed by aconitate hydratase 2 / 2-methylisocitrate dehydratase: S70_03740; aconitate hydratase A / 2-methylisocitrate dehydratase: S70_00450.
(4) Isocitrate <=> Glyoxylate. Isocitrate <=> Succinate + Glyoxylate (R00479, EC 4.1.3.1). Catalysed by isocitrate/methylisocitrate lyase: S70_08470.
(5) Acetyl-CoA + Glyoxylate <=> (S)-Malate. (S)-Malate + CoA <=> Acetyl-CoA + H2O + Glyoxylate (R00472, EC 2.3.3.9). Catalysed by malate synthase: S70_08475.
(6) (S)-Malate <=> Oxaloacetate. (S)-Malate + NAD+ <=> Oxaloacetate + NADH + H+ (R00342, EC 1.1.1.37). Catalysed by malate dehydrogenase: S70_12080.
